Fatty acid metabolism - Thermotoga sp. Cell2
KEGG pathway thz01212
Organism: Thermotoga sp. Cell2 (Prokaryotes > Bacteria > Thermotogota > Thermotoga)
The steps and any description are KEGG's general ones. This genome's genes are matched to them by orthology.
Only part of this genome's gene assignments is listed here.
Class: Pathway map

[Fatty acid biosynthesis, elongation (module M00083, complete in this genome)]
(1) Acetyl-[acyl-carrier protein] + Malonyl-[acyl-carrier protein] => Acetoacetyl-[acp]. Acetyl-[acyl-carrier protein] + Malonyl-[acyl-carrier protein] <=> Acetoacetyl-[acp] + CO2 + Acyl-carrier protein (R04355, EC 2.3.1.179). Catalysed by 3-oxoacyl-[acyl-carrier-protein] synthase II: CELL2_00660.
(2) Acetoacetyl-[acp] => (3R)-3-Hydroxybutanoyl-[acyl-carrier protein]. (3R)-3-Hydroxybutanoyl-[acyl-carrier protein] + NADP+ <=> Acetoacetyl-[acp] + NADPH + H+ (R04533, EC 1.1.1.100). Catalysed by 3-oxoacyl-[acyl-carrier protein] reductase: CELL2_05620, CELL2_08225.
(3) (3R)-3-Hydroxybutanoyl-[acyl-carrier protein] => But-2-enoyl-[acyl-carrier protein]. (3R)-3-Hydroxybutanoyl-[acyl-carrier protein] <=> But-2-enoyl-[acyl-carrier protein] + H2O (R04428, EC 4.2.1.59). Catalysed by 3-hydroxyacyl-[acyl-carrier-protein] dehydratase: fabZ (CELL2_00665).
(4) But-2-enoyl-[acyl-carrier protein] => Butyryl-[acp]. Butyryl-[acp] + NAD+ <=> But-2-enoyl-[acyl-carrier protein] + NADH + H+ (R04429, EC 1.3.1.9). Catalysed by enoyl-[acyl-carrier protein] reductase II: CELL2_00670.
(5) Butyryl-[acp] + Malonyl-[acyl-carrier protein] => 3-Oxohexanoyl-[acp]. Butyryl-[acp] + Malonyl-[acyl-carrier protein] <=> 3-Oxohexanoyl-[acp] + CO2 + Acyl-carrier protein (R04952, EC 2.3.1.179). Catalysed by 3-oxoacyl-[acyl-carrier-protein] synthase II: CELL2_00660.
(6) 3-Oxohexanoyl-[acp] => (3R)-3-Hydroxyhexanoyl-[acyl-carrier protein]. (3R)-3-Hydroxyhexanoyl-[acyl-carrier protein] + NADP+ <=> 3-Oxohexanoyl-[acp] + NADPH + H+ (R04953, EC 1.1.1.100). Catalysed by 3-oxoacyl-[acyl-carrier protein] reductase: CELL2_05620, CELL2_08225.
(7) (3R)-3-Hydroxyhexanoyl-[acyl-carrier protein] => trans-Hex-2-enoyl-[acp]. (3R)-3-Hydroxyhexanoyl-[acyl-carrier protein] <=> trans-Hex-2-enoyl-[acp] + H2O (R04954, EC 4.2.1.59). Catalysed by 3-hydroxyacyl-[acyl-carrier-protein] dehydratase: fabZ.
(8) trans-Hex-2-enoyl-[acp] => Hexanoyl-[acp]. Hexanoyl-[acp] + NAD+ <=> trans-Hex-2-enoyl-[acp] + NADH + H+ (R04955, EC 1.3.1.9). Catalysed by enoyl-[acyl-carrier protein] reductase II: CELL2_00670.
(9) Hexanoyl-[acp] + Malonyl-[acyl-carrier protein] => 3-Oxooctanoyl-[acp]. Hexanoyl-[acp] + Malonyl-[acyl-carrier protein] <=> 3-Oxooctanoyl-[acp] + CO2 + Acyl-carrier protein (R04957, EC 2.3.1.179). Catalysed by 3-oxoacyl-[acyl-carrier-protein] synthase II: CELL2_00660.
(10) 3-Oxooctanoyl-[acp] => (3R)-3-Hydroxyoctanoyl-[acyl-carrier protein]. (3R)-3-Hydroxyoctanoyl-[acyl-carrier protein] + NADP+ <=> 3-Oxooctanoyl-[acp] + NADPH + H+ (R04536, EC 1.1.1.100). Catalysed by 3-oxoacyl-[acyl-carrier protein] reductase: CELL2_05620, CELL2_08225.
(11) (3R)-3-Hydroxyoctanoyl-[acyl-carrier protein] => trans-Oct-2-enoyl-[acp]. (3R)-3-Hydroxyoctanoyl-[acyl-carrier protein] <=> trans-Oct-2-enoyl-[acp] + H2O (R04537, EC 4.2.1.59). Catalysed by 3-hydroxyacyl-[acyl-carrier-protein] dehydratase: fabZ.
(12) trans-Oct-2-enoyl-[acp] => Octanoyl-[acp]. Octanoyl-[acp] + NAD+ <=> trans-Oct-2-enoyl-[acp] + NADH + H+ (R04958, EC 1.3.1.9). Catalysed by enoyl-[acyl-carrier protein] reductase II: CELL2_00670.
(13) Octanoyl-[acp] + Malonyl-[acyl-carrier protein] => 3-Oxodecanoyl-[acp]. Octanoyl-[acp] + Malonyl-[acyl-carrier protein] <=> 3-Oxodecanoyl-[acp] + CO2 + Acyl-carrier protein (R04960, EC 2.3.1.179). Catalysed by 3-oxoacyl-[acyl-carrier-protein] synthase II: CELL2_00660.
(14) 3-Oxodecanoyl-[acp] => (3R)-3-Hydroxydecanoyl-[acyl-carrier protein]. (3R)-3-Hydroxydecanoyl-[acyl-carrier protein] + NADP+ <=> 3-Oxodecanoyl-[acp] + NADPH (R04534, EC 1.1.1.100). Catalysed by 3-oxoacyl-[acyl-carrier protein] reductase: CELL2_05620, CELL2_08225.
(15) (3R)-3-Hydroxydecanoyl-[acyl-carrier protein] => trans-Dec-2-enoyl-[acp]. (3R)-3-Hydroxydecanoyl-[acyl-carrier protein] <=> trans-Dec-2-enoyl-[acp] + H2O (R04535, EC 4.2.1.59). Catalysed by 3-hydroxyacyl-[acyl-carrier-protein] dehydratase: fabZ.
(16) trans-Dec-2-enoyl-[acp] => Decanoyl-[acp]. Decanoyl-[acp] + NAD+ <=> trans-Dec-2-enoyl-[acp] + NADH + H+ (R04961, EC 1.3.1.9). Catalysed by enoyl-[acyl-carrier protein] reductase II: CELL2_00670.
(17) Decanoyl-[acp] + Malonyl-[acyl-carrier protein] => 3-Oxododecanoyl-[acp]. Decanoyl-[acp] + Malonyl-[acyl-carrier protein] <=> 3-Oxododecanoyl-[acp] + CO2 + Acyl-carrier protein (R04963, EC 2.3.1.179). Catalysed by 3-oxoacyl-[acyl-carrier-protein] synthase II: CELL2_00660.
(18) 3-Oxododecanoyl-[acp] => (3R)-3-Hydroxydodecanoyl-[acyl-carrier protein]. (3R)-3-Hydroxydodecanoyl-[acyl-carrier protein] + NADP+ <=> 3-Oxododecanoyl-[acp] + NADPH + H+ (R04964, EC 1.1.1.100). Catalysed by 3-oxoacyl-[acyl-carrier protein] reductase: CELL2_05620, CELL2_08225.
(19) (3R)-3-Hydroxydodecanoyl-[acyl-carrier protein] => trans-Dodec-2-enoyl-[acp]. (3R)-3-Hydroxydodecanoyl-[acyl-carrier protein] <=> trans-Dodec-2-enoyl-[acp] + H2O (R04965, EC 4.2.1.59). Catalysed by 3-hydroxyacyl-[acyl-carrier-protein] dehydratase: fabZ.
(20) trans-Dodec-2-enoyl-[acp] => Dodecanoyl-[acyl-carrier protein]. Dodecanoyl-[acyl-carrier protein] + NAD+ <=> trans-Dodec-2-enoyl-[acp] + NADH + H+ (R04724, EC 1.3.1.9). Catalysed by enoyl-[acyl-carrier protein] reductase II: CELL2_00670.
(21) Dodecanoyl-[acyl-carrier protein] + Malonyl-[acyl-carrier protein] => 3-Oxotetradecanoyl-[acp]. Dodecanoyl-[acyl-carrier protein] + Malonyl-[acyl-carrier protein] <=> 3-Oxotetradecanoyl-[acp] + CO2 + Acyl-carrier protein (R04726, EC 2.3.1.179). Catalysed by 3-oxoacyl-[acyl-carrier-protein] synthase II: CELL2_00660.
(22) 3-Oxotetradecanoyl-[acp] => (3R)-3-Hydroxytetradecanoyl-[acyl-carrier protein]. (3R)-3-Hydroxytetradecanoyl-[acyl-carrier protein] + NADP+ <=> 3-Oxotetradecanoyl-[acp] + NADPH + H+ (R04566, EC 1.1.1.100). Catalysed by 3-oxoacyl-[acyl-carrier protein] reductase: CELL2_05620, CELL2_08225.
(23) (3R)-3-Hydroxytetradecanoyl-[acyl-carrier protein] => trans-Tetradec-2-enoyl-[acp]. (3R)-3-Hydroxytetradecanoyl-[acyl-carrier protein] <=> trans-Tetradec-2-enoyl-[acp] + H2O (R04568, EC 4.2.1.59). Catalysed by 3-hydroxyacyl-[acyl-carrier-protein] dehydratase: fabZ.
(24) trans-Tetradec-2-enoyl-[acp] => Tetradecanoyl-[acp]. Tetradecanoyl-[acp] + NAD+ <=> trans-Tetradec-2-enoyl-[acp] + NADH + H+ (R04966, EC 1.3.1.9). Catalysed by enoyl-[acyl-carrier protein] reductase II: CELL2_00670.
(25) Tetradecanoyl-[acp] + Malonyl-[acyl-carrier protein] => 3-Oxohexadecanoyl-[acp]. Tetradecanoyl-[acp] + Malonyl-[acyl-carrier protein] <=> 3-Oxohexadecanoyl-[acp] + CO2 + Acyl-carrier protein (R04968, EC 2.3.1.179). Catalysed by 3-oxoacyl-[acyl-carrier-protein] synthase II: CELL2_00660.
(26) 3-Oxohexadecanoyl-[acp] => (3R)-3-Hydroxypalmitoyl-[acyl-carrier protein]. (3R)-3-Hydroxypalmitoyl-[acyl-carrier protein] + NADP+ <=> 3-Oxohexadecanoyl-[acp] + NADPH + H+ (R04543, EC 1.1.1.100). Catalysed by 3-oxoacyl-[acyl-carrier protein] reductase: CELL2_05620, CELL2_08225.
(27) (3R)-3-Hydroxypalmitoyl-[acyl-carrier protein] => trans-Hexadec-2-enoyl-[acp]. (3R)-3-Hydroxypalmitoyl-[acyl-carrier protein] <=> trans-Hexadec-2-enoyl-[acp] + H2O (R04544, EC 4.2.1.59). Catalysed by 3-hydroxyacyl-[acyl-carrier-protein] dehydratase: fabZ.
(28) trans-Hexadec-2-enoyl-[acp] => Hexadecanoyl-[acp]. Hexadecanoyl-[acp] + NAD+ <=> trans-Hexadec-2-enoyl-[acp] + NADH + H+ (R04969, EC 1.3.1.9). Catalysed by enoyl-[acyl-carrier protein] reductase II: CELL2_00670.

[Further reactions]
* Malonyl-CoA => Malonyl-[acyl-carrier protein]. Malonyl-CoA + Acyl-carrier protein <=> CoA + Malonyl-[acyl-carrier protein] (R01626, EC 2.3.1.39). Catalysed by [acyl-carrier-protein] S-malonyltransferase: CELL2_00680.
* Hexadecanoyl-[acp] => 3-Oxostearoyl-[acp]. Hexadecanoyl-[acp] + Malonyl-[acyl-carrier protein] <=> 3-Oxostearoyl-[acp] + Acyl-carrier protein + CO2 (R07762, EC 2.3.1.179). Catalysed by 3-oxoacyl-[acyl-carrier-protein] synthase II: CELL2_00660.
* 3-Oxostearoyl-[acp] => (3R)-3-Hydroxyoctadecanoyl-[acyl-carrier protein]. 3-Oxostearoyl-[acp] + NADPH + H+ <=> (3R)-3-Hydroxyoctadecanoyl-[acyl-carrier protein] + NADP+ (R07763, EC 1.1.1.100). Catalysed by 3-oxoacyl-[acyl-carrier protein] reductase: CELL2_05620, CELL2_08225.
* (3R)-3-Hydroxyoctadecanoyl-[acyl-carrier protein] => (2E)-Octadecenoyl-[acp]. (3R)-3-Hydroxyoctadecanoyl-[acyl-carrier protein] <=> (2E)-Octadecenoyl-[acp] + H2O (R07764, EC 2.3.1.-, 4.2.1.-). Catalysed by 3-hydroxyacyl-[acyl-carrier-protein] dehydratase: fabZ.
* (2E)-Octadecenoyl-[acp] => Octadecanoyl-[acyl-carrier protein]. (2E)-Octadecenoyl-[acp] + NADH + H+ <=> Octadecanoyl-[acyl-carrier protein] + NAD+ (R07765, EC 1.3.1.9). Catalysed by enoyl-[acyl-carrier protein] reductase II: CELL2_00670.

[Modules complete in this genome]
* Fatty acid biosynthesis, elongation (M00083)
